One subsystem of GCA_000156175.1 (dienerlab/2026_strain_course), a genome-scale metabolic model of an organism or community that the file does not name: 26 reactions and 1 gene.

1. Butyryl-[acyl-carrier protein]:malonyl-CoA C-acyltransferase(decarboxylating, oxoacyl- and enoyl-reducing), EC 2.3.1.85, 2.3.1.86
   H+ + NADH + But-2-enoyl-[acyl-carrier protein] => NAD + Butyryl-ACP  (cytosol)
   Genes: GG692710_1_760
   KEGG R04429; MetaNetX MNXR108883

2. butyryl-[acyl-carrier protein]:malonyl-[acyl-carrier-protein] C-acyltransferase (decarboxylating), EC 2.3.1.85, 2.3.1.86
   H+ + Butyryl-ACP + Malonyl-acyl-carrierprotein- => CO2 + 3-Oxohexanoyl-[acp] + ACP  (cytosol)
   Genes: GG692710_1_760
   KEGG R04952; MetaNetX MNXR109245

3. (3R)-3-Hydroxyhexanoyl-[acyl-carrier-protein]:NADP+ oxidoreductase, EC 2.3.1.85, 2.3.1.86
   NADP + D-3-Hydroxyhexanoyl-[acp] <=> H+ + NADPH + 3-Oxohexanoyl-[acp]  (cytosol)
   Genes: GG692710_1_760
   KEGG R04953; MetaNetX MNXR94952

4. Dodecanoyl-[acyl-carrier protein]:malonyl-CoA C-acyltransferase(decarboxylating, oxoacyl- and enoyl-reducing), EC 2.3.1.85, 2.3.1.86
   H+ + NADH + (2E)-Dodecenoyl-[acp] => NAD + Dodecanoyl-ACP  (cytosol)
   Genes: GG692710_1_760
   KEGG R04724; MetaNetX MNXR109080

5. dodecanoyl-[acyl-carrier-protein]:malonyl-[acyl-carrier-protein] C-acyltransferase (decarboxylating), EC 2.3.1.85, 2.3.1.86
   H+ + Dodecanoyl-ACP + Malonyl-acyl-carrierprotein- => CO2 + 3-oxotetradecanoyl-acp + ACP  (cytosol)
   Genes: GG692710_1_760
   KEGG R04726; MetaNetX MNXR109082

6. (3R)-3-Hydroxytetradecanoyl-[acyl-carrier-protein]:NADP+ oxidoreductase, EC 2.3.1.85, 2.3.1.86
   NADP + HMA <=> H+ + NADPH + 3-oxotetradecanoyl-acp  (cytosol)
   Genes: GG692710_1_760
   KEGG R04566; MetaNetX MNXR94944

7. (3R)-3-Hydroxybutanoyl-[acyl-carrier-protein] hydro-lyase, EC 2.3.1.85, 2.3.1.86
   D-3-Hydroxyhexanoyl-[acp] <=> H2O + (2E)-Hexenoyl-[acp]  (cytosol)
   Genes: GG692710_1_760
   KEGG R04954; MetaNetX MNXR94887

8. Hexanoyl-[acyl-carrier protein]:malonyl-CoA C-acyltransferase(decarboxylating, oxoacyl- and enoyl-reducing), EC 2.3.1.85, 2.3.1.86
   H+ + NADH + (2E)-Hexenoyl-[acp] => NAD + Hexanoyl-ACP  (cytosol)
   Genes: GG692710_1_760
   KEGG R04955; MetaNetX MNXR109246

9. hexanoyl-[acyl-carrier protein]:malonyl-[acyl-carrier-protein] C-acyltransferase (decarboxylating), EC 2.3.1.85, 2.3.1.86
   H+ + Hexanoyl-ACP + Malonyl-acyl-carrierprotein- => CO2 + 3-oxooctanoyl-acp + ACP  (cytosol)
   Genes: GG692710_1_760
   KEGG R04957; MetaNetX MNXR109248

10. (3R)-3-Hydroxyoctanoyl-[acyl-carrier-protein]:NADP+ oxidoreductase, EC 2.3.1.85, 2.3.1.86
   NADP + (R)-3-Hydroxyoctanoyl-[acyl-carrier protein] <=> H+ + NADPH + 3-oxooctanoyl-acp  (cytosol)
   Genes: GG692710_1_760
   KEGG R04536; MetaNetX MNXR94953

11. (3R)-3-Hydroxypalmitoyl-[acyl-carrier-protein] hydro-lyase, EC 2.3.1.85, 2.3.1.86
   R-3-hydroxypalmitoyl-acyl-carrierprotein- <=> H2O + (2E)-Hexadecenoyl-[acp]  (cytosol)
   Genes: GG692710_1_760
   KEGG R04544; MetaNetX MNXR94881

12. Hexadecanoyl-[acyl-carrier protein]:malonyl-CoA C-acyltransferase(decarboxylating, oxoacyl- and enoyl-reducing), EC 2.3.1.85, 2.3.1.86
   H+ + NADH + (2E)-Hexadecenoyl-[acp] => NAD + hexadecanoyl-acp  (cytosol)
   Genes: GG692710_1_760
   KEGG R04969; MetaNetX MNXR109258

13. (3R)-3-Hydroxybutanoyl-[acyl-carrier-protein] hydro-lyase, EC 2.3.1.85, 2.3.1.86
   (R)-3-Hydroxyoctanoyl-[acyl-carrier protein] => H2O + (2E)-Octenoyl-[acp]  (cytosol)
   Genes: GG692710_1_760
   KEGG R04537; MetaNetX MNXR94888

14. Octanoyl-[acyl-carrier protein]:malonyl-CoA C-acyltransferase(decarboxylating, oxoacyl- and enoyl-reducing), EC 2.3.1.85, 2.3.1.86
   H+ + NADH + (2E)-Octenoyl-[acp] => NAD + Octanoyl-ACP  (cytosol)
   Genes: GG692710_1_760
   KEGG R04958; MetaNetX MNXR109249

15. Octanoyl-[acyl-carrier protein]:malonyl-[acyl-carrier-protein] C-acyltransferase (decarboxylating), EC 2.3.1.85, 2.3.1.86
   H+ + Octanoyl-ACP + Malonyl-acyl-carrierprotein- => CO2 + 3-oxodecanoyl-acp + ACP  (cytosol)
   Genes: GG692710_1_760
   KEGG R04960; MetaNetX MNXR109251

16. (3R)-3-Hydroxydecanoyl-[acyl-carrier-protein]:NADP+ oxidoreductase, EC 2.3.1.85, 2.3.1.86
   H+ + NADPH + 3-oxodecanoyl-acp => NADP + (R)-3-Hydroxydecanoyl-[acyl-carrier protein]  (cytosol)
   Genes: GG692710_1_760
   KEGG R04534; MetaNetX MNXR94941

17. (3R)-3-Hydroxybutanoyl-[acyl-carrier-protein] hydro-lyase, EC 2.3.1.85, 2.3.1.86
   (R)-3-Hydroxydecanoyl-[acyl-carrier protein] <=> H2O + (2E)-Decenoyl-[acp]  (cytosol)
   Genes: GG692710_1_760
   KEGG R04535; MetaNetX MNXR94876

18. Decanoyl-[acyl-carrier protein]:malonyl-CoA C-acyltransferase(decarboxylating, oxoacyl- and enoyl-reducing), EC 2.3.1.85, 2.3.1.86
   H+ + NADH + (2E)-Decenoyl-[acp] => NAD + Decanoyl-ACP  (cytosol)
   Genes: GG692710_1_760
   KEGG R04961; MetaNetX MNXR109252

19. Decanoyl-[acyl-carrier protein]:malonyl-[acyl-carrier-protein] C-acyltransferase (decarboxylating), EC 2.3.1.85, 2.3.1.86
   H+ + Decanoyl-ACP + Malonyl-acyl-carrierprotein- => CO2 + 3-oxododecanoyl-acp + ACP  (cytosol)
   Genes: GG692710_1_760
   KEGG R04963; MetaNetX MNXR109254

20. (3R)-3-Hydroxydodecanoyl-[acyl-carrier-protein]:NADP+ oxidoreductase, EC 2.3.1.85, 2.3.1.86
   NADP + D-3-Hydroxydodecanoyl-[acp] <=> H+ + NADPH + 3-oxododecanoyl-acp  (cytosol)
   Genes: GG692710_1_760
   KEGG R04964; MetaNetX MNXR94942

21. (3R)-3-Hydroxypalmitoyl-[acyl-carrier-protein] hydro-lyase, EC 2.3.1.85, 2.3.1.86
   HMA <=> H2O + (2E)-Tetradecenoyl-[acp]  (cytosol)
   Genes: GG692710_1_760
   KEGG R04568; MetaNetX MNXR94879

22. Tetradecanoyl-[acyl-carrier protein]:malonyl-CoA C-acyltransferase(decarboxylating, oxoacyl- and enoyl-reducing), EC 2.3.1.85, 2.3.1.86
   H+ + NADH + (2E)-Tetradecenoyl-[acp] => NAD + Myristoyl-ACP  (cytosol)
   Genes: GG692710_1_760
   KEGG R04966; MetaNetX MNXR109255

23. Tetradecanoyl-[acyl-carrier protein]:malonyl-[acyl-carrier-protein] C-acyltransferase (decarboxylating), EC 2.3.1.85, 2.3.1.86
   H+ + Myristoyl-ACP + Malonyl-acyl-carrierprotein- => CO2 + 3-oxohexadecanoyl-acp + ACP  (cytosol)
   Genes: GG692710_1_760
   KEGG R04968; MetaNetX MNXR109257

24. (3R)-3-Hydroxypalmitoyl-[acyl-carrier-protein]:NADP+ oxidoreductase, EC 2.3.1.85, 2.3.1.86
   NADP + R-3-hydroxypalmitoyl-acyl-carrierprotein- <=> H+ + NADPH + 3-oxohexadecanoyl-acp  (cytosol)
   Genes: GG692710_1_760
   KEGG R04543; MetaNetX MNXR94946

25. (3R)-3-Hydroxybutanoyl-[acyl-carrier protein]:NADP+ oxidoreductase, EC 2.3.1.85, 2.3.1.86
   NADP + (R)-3-Hydroxybutanoyl-[acyl-carrier protein] <=> H+ + NADPH + Acetoacetyl-ACP  (cytosol)
   Genes: GG692710_1_760
   KEGG R04533; MetaNetX MNXR94951

26. Acyl-[acyl-carrier-protein]:malonyl-[acyl-carrier-protein] C-acyltransferase (decarboxylating), EC 2.3.1.85, 2.3.1.86
   H+ + Malonyl-acyl-carrierprotein- + Acetyl-ACP => CO2 + Acetoacetyl-ACP + ACP  (cytosol)
   Genes: GG692710_1_760
   KEGG R04355; MetaNetX MNXR100912

Subsystem: 8-amino-7-oxononanoate biosynthesis I